Reactions with no subsystem in Thermomonospora curvata (strain ATCC 19995 / DSM 43183 / JCM 3096 / NCIMB 10081) (part 2 of 5)
Subsystem of Path2Models BMID000000141513, a genome-scale metabolic model of Thermomonospora curvata (strain ATCC 19995 / DSM 43183 / JCM 3096 / NCIMB 10081). It holds 707 reactions and 615 genes.

- H2O + a trans dodec-2-enoyl-[acp] <=> a (R)-3-hydroxydodecanoyl-[acp] in the intracellular. MNXR23875_i (EC 4.2.1.59), no gene assigned.
- H(+) + a cis,cis-delta5,17-3-oxo-C36:2-[acp] + NADPH <=> a cis,cis-delta5,17-3-hydroxyC36:2[acp] + NADP(+) in the intracellular. MNXR64058_i (EC 1.1.1.100), encoded by MetaCyc_GHHD_2324_MONOMER.
- H(+) + NADPH + acetoacetyl-CoA <=> (S)-3-hydroxybutanoyl-CoA(4-) + NADP(+) in the intracellular. MNXR61626_i (EC 1.1.1.157), encoded by MetaCyc_GHHD_3964_MONOMER.
- H(+) + NADH(2-) + acetoacetyl-CoA <=> (S)-3-hydroxybutanoyl-CoA(4-) + NAD(+) in the intracellular. MNXR62429_i (EC 1.1.1.35), encoded by MetaCyc_GHHD_1796_MONOMER.
- H(+) + NADH(2-) + a trans dodec-2-enoyl-[acp] <=> a dodecanoyl-[acp] + NAD(+) in the intracellular. MNXR23952_i (EC 1.3.1.9), no gene assigned.
- CO(2) + a 3-oxo-myristoyl-[acp] + holo-[acyl-carrier protein] <=> a dodecanoyl-[acp] + a malonyl-[acp] in the intracellular. MNXR37884_i (EC 2.3.1.41), no gene assigned.
- a cis-delta11-C30:1-[acp] + a malonyl-[acp] <=> a cis-delta13-3-oxo-C32:1-[acp] + CO(2) + holo-[acyl-carrier protein] in the intracellular. MNXR64034_i (EC 2.3.1.41), encoded by MetaCyc_GHHD_2131_MONOMER.
- H(+) + a cis-delta13-3-oxo-C32:1-[acp] + NADPH <=> a cis-delta13-3-hydroxyC32:1-[acp] + NADP(+) in the intracellular. MNXR64039_i (EC 1.1.1.100), encoded by MetaCyc_GHHD_2324_MONOMER.
- H(+) + a cis,cis-delta17,35-3-oxo-C54:2-[acp] + NADPH <=> a cis,cis-delta17,35-3-hydroxyC54:2-[acp] + NADP(+) in the intracellular. MNXR64025_i (EC 1.1.1.100), encoded by MetaCyc_GHHD_2324_MONOMER.
- H(+) + NADPH + a 3-oxo-decanoyl-[acp] <=> NADP(+) + an (R)-3-hydroxydecanoyl-[acp] in the intracellular. MNXR23871_i (EC 1.1.1.100), encoded by MetaCyc_GHHD_2324_MONOMER.
- H2O + a trans-Δ2-decenoyl-[acp] <=> an (R)-3-hydroxydecanoyl-[acp] in the intracellular. MNXR20342_i (EC 4.2.1.59), no gene assigned.
- H(+) + a cis,cis-delta9,21-3-oxo-C40:2-[acp] + NADPH <=> a cis,cis-delta9,21-3-hydroxyC40:2-[acp] + NADP(+) in the intracellular. MNXR64037_i (EC 1.1.1.100), encoded by MetaCyc_GHHD_2324_MONOMER.
- H(+) + NADPH + a 3-oxo-octanoyl-[acp] <=> a (R)-3-hydroxyoctanoyl-[acp] + NADP(+) in the intracellular. MNXR23868_i (EC 1.1.1.100), encoded by MetaCyc_GHHD_2324_MONOMER.
- H2O + a trans oct-2-enoyl-[acp] <=> a (R)-3-hydroxyoctanoyl-[acp] in the intracellular. MNXR20007_i (EC 4.2.1.59), no gene assigned.
- H(+) + a cis,cis-delta13,31-3-oxo-C50:2-[acp] + NADPH <=> a cis,cis-delta13,31-3-hydroxy C50:2-[acp] + NADP(+) in the intracellular. MNXR64011_i (EC 1.1.1.100), encoded by MetaCyc_GHHD_2324_MONOMER.
- H(+) + a 3-oxo-cis-Δ5-dodecenoyl-[acp] + NADPH <=> a 3R-hydroxy cis Δ5-dodecenoyl-[acp] + NADP(+) in the intracellular. MNXR24130_i (EC 1.1.1.100), encoded by MetaCyc_GHHD_2324_MONOMER.
- a trans-Δ3-cis-Δ5-dodecenoyl-[acp] + H2O <=> a 3R-hydroxy cis Δ5-dodecenoyl-[acp] in the intracellular. MNXR24131_i (EC 4.2.1.59), no gene assigned.
- H(+) + NADPH + a 3-oxo-myristoyl-[acp] <=> NADP(+) + an (3R)-3-hydroxymyristoyl-[acp] in the intracellular. MNXR23878_i (EC 1.1.1.100), encoded by MetaCyc_GHHD_2324_MONOMER.
- H2O + a trans tetradec-2-enoyl-[acp] <=> an (3R)-3-hydroxymyristoyl-[acp] in the intracellular. MNXR23879_i (EC 4.2.1.59), no gene assigned.
- glycolaldehyde + H(+) + NADPH <=> ethylene glycol + NADP(+) in the intracellular. RXN-14023, encoded by MetaCyc_GHHD_334_MONOMER or MetaCyc_GHHD_867_MONOMER or MetaCyc_GHHD_868_MONOMER or MetaCyc_GHHD_1383_MONOMER or MetaCyc_GHHD_2627_MONOMER or MetaCyc_GHHD_3453_MONOMER or MetaCyc_GHHD_3972_MONOMER or MetaCyc_GHHD_4315_MONOMER.
- H(+) + a cis,cis-delta9,27-3-oxo-C46:2-[acp] + NADPH <=> a cis,cis-delta9,27-3-hydroxyC46:2-[acp] + NADP(+) in the intracellular. MNXR64073_i (EC 1.1.1.100), encoded by MetaCyc_GHHD_2324_MONOMER.
- H(+) + a cis,cis-delta15,27-3-oxo-C46:2-[acp] + NADPH <=> a cis,cis-delta15,27-3-hydroxyC46:2-[acp] + NADP(+) in the intracellular. MNXR64065_i (EC 1.1.1.100), encoded by MetaCyc_GHHD_2324_MONOMER.
- H(+) + a cis,cis-delta19,37-3-oxo-C56:2-[acp] + NADPH <=> a cis,cis-delta19,37-3-hydroxy-C56:2-[acp] + NADP(+) in the intracellular. MNXR64059_i (EC 1.1.1.100), encoded by MetaCyc_GHHD_2324_MONOMER.
- H(+) + a cis-delta15-3-oxo-C34:1-[acp] + NADPH <=> a cis-delta15-3-hydroxyC34:1-[acp] + NADP(+) in the intracellular. MNXR64051_i (EC 1.1.1.100), encoded by MetaCyc_GHHD_2324_MONOMER.
- H(+) + a 3-oxo-petroslinoyl-[acp] + NADPH <=> a (R)-3-hydroxypetroselinoyl-[acp] + NADP(+) in the intracellular. MNXR23888_i (EC 1.1.1.100), encoded by MetaCyc_GHHD_2324_MONOMER.
- a petrosel-2-enoyl-[acp] + H2O <=> a (R)-3-hydroxypetroselinoyl-[acp] in the intracellular. MNXR23889_i (EC 4.2.1.-), no gene assigned.
- H(+) + NADPH + a 3-oxoacyl-[acp] <=> NADP(+) + a (3R)-3-hydroxyacyl-[acyl-carrier protein] in the intracellular. MNXR19616_i (EC 1.1.1.100), encoded by MetaCyc_GHHD_2324_MONOMER.
- H2O + a trans-2-enoyl-[acyl-carrier protein] <=> a (3R)-3-hydroxyacyl-[acyl-carrier protein] in the intracellular. MNXR19611_i (EC 4.2.1.59), encoded by MetaCyc_GHHD_224_MONOMER.
- H(+) + a 3-oxo-glutaryl-[acp] methyl ester + NADPH <=> a 3R-hydroxyglutaryl-[acp] methyl ester + NADP(+) in the intracellular. MNXR21506_i (EC 1.1.1.100), no gene assigned.
- a 3R-hydroxyglutaryl-[acp] methyl ester <=> an enoylglutaryl-[acp] methyl ester + H2O in the intracellular. MNXR21507_i (EC 4.2.1.59), no gene assigned.
- H(+) + NADPH + 3-oxo-docosapentaenoyl-CoA <=> NADP(+) + 3-hydroxy-docosapentaenoyl-CoA in the intracellular. MNXR62989_i (EC 1.1.1.100), encoded by MetaCyc_GHHD_2324_MONOMER.
- 3 H(+) + NADP(+) + divinyl protochlorophyllide a <=> NADPH + 131-oxo-magnesium-protoporphyrin IX 13-monomethyl ester in the intracellular. MNXR37828_i (EC 1.14.13.-), no gene assigned.
- 3 H(+) + NADP(+) + 131-oxo-magnesium-protoporphyrin IX 13-monomethyl ester <=> NADPH + 131-hydroxy-magnesium-protoporphyrin IX 13-monomethyl ester in the intracellular. MNXR37827_i (EC 1.14.13.-), no gene assigned.
- H2O + NADPH + magnesium-protoporphyrin IX 13-monomethyl ester <=> 3 H(+) + NADP(+) + 131-hydroxy-magnesium-protoporphyrin IX 13-monomethyl ester in the intracellular. MNXR52397_i (EC 1.14.13.-), no gene assigned.
- H(+) + NADPH + an oxidized electron acceptor <=> AH2 + NADP(+) in the intracellular. NADPH:acceptor oxidoreductase (EC 1.6.99.1, 1.6.99.6), encoded by MetaCyc_GHHD_2850_MONOMER.
- 2 H2O + an oxidized electron acceptor <=> hydrogen peroxide + AH2 in the intracellular. donor:hydrogen-peroxide oxidoreductase (EC 1.11.1.16, 1.11.1.21, 1.11.1.7), encoded by MetaCyc_GHHD_1973_MONOMER.
- AH2 + (S)-DNPA <=> 5-Deoxodihydrokalafungin + an oxidized electron acceptor in the intracellular. MNXR63994_i, no gene assigned.
- 2 H2O + chlorite + an oxidized electron acceptor <=> H(+) + perchlorate + AH2 in the intracellular. MNXR62396_i (EC 1.97.1.-), no gene assigned.
- H(+) + H2O + chlorite + an oxidized electron acceptor <=> AH2 + chlorate in the intracellular. Chlorite:acceptor oxidoreductase (EC 1.97.1.1), no gene assigned.
- H(+) + 2-acetyllactate + an oxidized electron acceptor <=> CO(2) + butane-2,3-dione + AH2 in the intracellular. MNXR63289_i, no gene assigned.
- 2 H(+) + ascorbate + an oxidized electron acceptor <=> AH2 + Ascorbate radical in the intracellular. MNXR62255_i, no gene assigned.
- H(+) + NADH(2-) + an oxidized electron acceptor <=> AH2 + NAD(+) in the intracellular. NADH:acceptor oxidoreductase (EC 1.6.99.3, 1.6.99.5), encoded by MetaCyc_GHHD_4480_MONOMER or MetaCyc_GHHD_4482_MONOMER or MetaCyc_GHHD_4484_MONOMER or MetaCyc_GHHD_763_MONOMER or MetaCyc_GHHD_4449_MONOMER or MetaCyc_GHHD_4450_MONOMER or MetaCyc_GHHD_4455_MONOMER or MetaCyc_GHHD_4457_MONOMER or MetaCyc_GHHD_4476_MONOMER or MetaCyc_GHHD_4477_MONOMER or MetaCyc_GHHD_4481_MONOMER or MetaCyc_GHHD_4483_MONOMER or MetaCyc_GHHD_4485_MONOMER or MetaCyc_GHHD_4487_MONOMER or MetaCyc_GHHD_4567_MONOMER.
- AH2 + benzoylsuccinyl-CoA <=> 2-carboxymethyl-3-hydroxyphenylpropionyl-CoA + an oxidized electron acceptor in the intracellular. MNXR63676_i, encoded by MetaCyc_GHHD_1796_MONOMER.
- AH2 <=> an oxidized electron acceptor + H2 in the intracellular. hydrogen:(acceptor) oxidoreductase (EC 1.12.1.2, 1.12.2.1, 1.12.99.6), encoded by MetaCyc_GHHD_4666_MONOMER.
- octan-1-ol + an oxidized electron acceptor <=> AH2 + octanal in the intracellular. MNXR62089_i (EC 1.1.99.-), encoded by MetaCyc_GHHD_3974_MONOMER.
- 2 H(+) + ferrocytochrome c3 <=> an oxidized cytochrome c3 + 2 H2 in the intracellular. MNXR61916_i (EC 1.12.2.1), encoded by MetaCyc_GHHD_4666_MONOMER.
- H(+) + NADH(2-) + a trans-Δ2-decenoyl-[acp] <=> a decanoyl-[acp] + NAD(+) in the intracellular. MNXR23951_i (EC 1.3.1.9), no gene assigned.
- CO(2) + a 3-oxo-dodecanoyl-[acp] + holo-[acyl-carrier protein] <=> a decanoyl-[acp] + a malonyl-[acp] in the intracellular. MNXR37883_i (EC 2.3.1.41), encoded by MetaCyc_GHHD_222_MONOMER or MetaCyc_GHHD_1700_MONOMER or MetaCyc_GHHD_2825_MONOMER or MetaCyc_GHHD_2826_MONOMER or MetaCyc_GHHD_2835_MONOMER.
- H(+) + a decanoyl-[acp] + malonyl-CoA <=> CoA + CO(2) + a 3-oxo-dodecanoyl-[acp] in the intracellular. MNXR63795_i (EC 2.3.1.41), encoded by MetaCyc_GHHD_222_MONOMER or MetaCyc_GHHD_1700_MONOMER or MetaCyc_GHHD_2825_MONOMER or MetaCyc_GHHD_2826_MONOMER or MetaCyc_GHHD_2835_MONOMER or MetaCyc_GHHD_2131_MONOMER.
- 2 H(+) + S-adenosyl-L-methionine + cobalt-precorrin-7 <=> CO(2) + S-adenosyl-L-homocysteine + cobalt-precorrin-8x in the intracellular. MNXR9219_i (EC 2.1.1.196), encoded by MetaCyc_GHHD_1339_MONOMER.
- cobalt-precorrin-8x <=> cobyrinate in the intracellular. MNXR37818_i, encoded by MetaCyc_GHHD_1342_MONOMER.
- H(+) + precorrin-3A(7-) + S-adenosyl-L-homocysteine <=> S-adenosyl-L-methionine + precorrin-2(7-) in the intracellular. MNXR4115_i (EC 2.1.1.130), encoded by MetaCyc_GHHD_1336_MONOMER.
- S-adenosyl-L-homocysteine + precorrin-2(7-) <=> S-adenosyl-L-methionine + precorrin-1(8-) in the intracellular. MNXR6043_i (EC 2.1.1.107), encoded by MetaCyc_GHHD_991_MONOMER or MetaCyc_GHHD_3134_MONOMER or MetaCyc_GHHD_4508_MONOMER.
- H(+) + S-adenosyl-L-homocysteine + precorrin-1(8-) <=> S-adenosyl-L-methionine + uroporphyrinogen III(8-) in the intracellular. S-adenosyl-L-methionine:uroporphyrinogen-III C-methyltransferase (EC 2.1.1.107), encoded by MetaCyc_GHHD_4508_MONOMER.
- H(+) + S-adenosyl-L-homocysteine + menaquinol-8 <=> S-adenosyl-L-methionine + 2-demethylmenaquinol-8 in the intracellular. MNXR710_i (EC 2.1.1.163), encoded by MetaCyc_GHHD_4491_MONOMER.
- H(+) + 1,4-dihydroxy-2-naphthoate + all-trans-Octaprenyl diphosphate <=> diphosphate(3-) + CO(2) + 2-demethylmenaquinol-8 in the intracellular. MNXR55224_i (EC 2.5.1.74), encoded by MetaCyc_GHHD_3373_MONOMER.
- CO(2) + phosphoenolpyruvate + IDP <=> ITP(3-) + oxaloacetate in the intracellular. MNXR62608_i (EC 4.1.1.32), encoded by MetaCyc_GHHD_2872_MONOMER.
- a menaquinol + oxaloacetate <=> a menaquinone + (S)-malate in the intracellular. MNXR52452_i (EC 1.1.5.4), no gene assigned.
- succinate(2-) + a menaquinone <=> a menaquinol + fumarate(2-) in the intracellular. MNXR52112_i (EC 1.3.5.4), encoded by MetaCyc_GHHD_779_MONOMER or MetaCyc_GHHD_1136_MONOMER or MetaCyc_GHHD_3560_MONOMER or MetaCyc_GHHD_3574_MONOMER or MetaCyc_GHHD_3580_MONOMER.
- protoporphyrinogen(2-) + 3 a menaquinone <=> 3 a menaquinol + Protoporphyrin in the intracellular. MNXR63934_i (EC 1.3.5.3), no gene assigned.
- H2O + trimethylamine + a menaquinone <=> H(+) + a menaquinol + trimethylamine N-oxide in the intracellular. MNXR52433_i (EC 1.7.2.3), encoded by MetaCyc_GHHD_1412_MONOMER.
- H2O + 2 ferricytochrome c + trimethylamine <=> 2 H(+) + 2 a reduced c-type cytochrome + trimethylamine N-oxide in the intracellular. MNXR61472_i (EC 1.7.2.3), encoded by MetaCyc_GHHD_1412_MONOMER.
- 2 a reduced c-type cytochrome + L-glutamine residue <=> an ubiquinol + 2 ferricytochrome c in the intracellular. MNXR61449_i (EC 1.10.2.2), no gene assigned.
- H(+) + an ubiquinol + (S)-1-pyrroline-5-carboxylate <=> L-proline + L-glutamine residue in the intracellular. MNXR63984_i, encoded by MetaCyc_GHHD_4530_MONOMER.
- (S)-dihydroorotate + L-glutamine residue <=> an ubiquinol + orotate in the intracellular. MNXR63948_i (EC 1.3.5.2, 1.3.99.11), encoded by MetaCyc_GHHD_295_MONOMER or MetaCyc_GHHD_3064_MONOMER.
- succinate(2-) + L-glutamine residue <=> an ubiquinol + fumarate(2-) in the intracellular. MNXR64189_i (EC 1.3.5.1), encoded by MetaCyc_GHHD_1137_MONOMER or MetaCyc_GHHD_1141_MONOMER.
- 5 H(+) + 2 H2O + 2 L-glutamine residue <=> 5 H(+) + 2 an ubiquinol + dioxygen in the intracellular. MNXR62587_i (EC 1.10.3.10, 1.10.3.11), encoded by MetaCyc_GHHD_357_MONOMER or MetaCyc_GHHD_358_MONOMER or MetaCyc_GHHD_4811_MONOMER or MetaCyc_GHHD_4812_MONOMER.
- 4 H(+) + 2 H2O + 2 L-glutamine residue <=> 4 H(+) + 2 an ubiquinol + dioxygen in the intracellular. MNXR63906_i (EC 1.10.3.-), encoded by MetaCyc_GHHD_357_MONOMER or MetaCyc_GHHD_358_MONOMER or MetaCyc_GHHD_4811_MONOMER or MetaCyc_GHHD_4812_MONOMER.
- 5 H(+) + NADH(2-) + L-glutamine residue <=> 4 H(+) + an ubiquinol + NAD(+) in the intracellular. MNXR62045_i (EC 1.6.5.3), encoded by MetaCyc_GHHD_4448_MONOMER or MetaCyc_GHHD_4451_MONOMER or MetaCyc_GHHD_4452_MONOMER or MetaCyc_GHHD_4458_MONOMER or MetaCyc_GHHD_4475_MONOMER or MetaCyc_GHHD_4478_MONOMER or MetaCyc_GHHD_4479_MONOMER or MetaCyc_GHHD_4488_MONOMER or MetaCyc_GHHD_4667_MONOMER or MetaCyc_GHHD_4701_MONOMER or MetaCyc_GHHD_4774_MONOMER or MetaCyc_GHHD_4779_MONOMER.
- H(+) + NADH(2-) + L-glutamine residue <=> an ubiquinol + NAD(+) in the intracellular. MNXR63912_i (EC 1.6.5.3, 1.6.5.9), encoded by MetaCyc_GHHD_4451_MONOMER or MetaCyc_GHHD_4478_MONOMER or MetaCyc_GHHD_4701_MONOMER.
- beta-D-glucose + L-glutamine residue <=> an ubiquinol + D-glucono-1,5-lactone in the intracellular. MNXR61961_i (EC 1.1.5.2), no gene assigned.
- L-glutamine residue + sn-glycerol 3-phosphate(2-) <=> an ubiquinol + glycerone phosphate in the intracellular. MNXR63900_i (EC 1.1.5.3), encoded by MetaCyc_GHHD_4317_MONOMER.
- H(+) + NADH(2-) + a trans oct-2-enoyl-[acp] <=> an octanoyl-[acp] + NAD(+) in the intracellular. MNXR23950_i (EC 1.3.1.9), no gene assigned.
- H(+) + an octanoyl-[acp] + malonyl-CoA <=> CoA + CO(2) + a 3-oxo-decanoyl-[acp] in the intracellular. MNXR63794_i (EC 2.3.1.41), encoded by MetaCyc_GHHD_222_MONOMER or MetaCyc_GHHD_1700_MONOMER or MetaCyc_GHHD_2825_MONOMER or MetaCyc_GHHD_2826_MONOMER or MetaCyc_GHHD_2835_MONOMER or MetaCyc_GHHD_2131_MONOMER.
- CO(2) + a 3-oxo-decanoyl-[acp] + holo-[acyl-carrier protein] <=> an octanoyl-[acp] + a malonyl-[acp] in the intracellular. MNXR37882_i (EC 2.3.1.41), no gene assigned.
- an octanoyl-[acp] + lipoylprotein <=> a [lipoyl-carrier protein] N6-octanoyl-L-lysine + holo-[acyl-carrier protein] in the intracellular. MNXR63989_i (EC 2.3.1.181), encoded by MetaCyc_GHHD_3150_MONOMER.
- a [glycine-cleavage complex H protein] N6-octanoyl-L-lysine + lipoylprotein <=> a [lipoyl-carrier protein] N6-octanoyl-L-lysine + glycine cleavage system lipoyl carrier in the intracellular. MNXR62756_i (EC 2.3.1.-), no gene assigned.
- ATP + octanoate + lipoylprotein <=> diphosphate(3-) + AMP + a [lipoyl-carrier protein] N6-octanoyl-L-lysine in the intracellular. MNXR63877_i, no gene assigned.
- 2 5'-deoxyadenosine + 2 L-methionine zwitterion + a [lipoyl-carrier protein] N6-lipoyl-L-lysine <=> 2 S-adenosyl-L-methionine + a [lipoyl-carrier protein] N6-octanoyl-L-lysine + 2 hydrogen sulfide in the intracellular. MNXR63990_i (EC 2.8.1.8), encoded by MetaCyc_GHHD_3153_MONOMER.
- H(+) + S-adenosyl-L-homocysteine + tacrolimus (anhydrous) <=> 31-O-desmethylFK-506 + S-adenosyl-L-methionine in the intracellular. MNXR63742_i, encoded by MetaCyc_GHHD_1271_MONOMER.
- trans-aconitate(3-) + S-adenosyl-L-methionine <=> S-adenosyl-L-homocysteine + (2E)-3-(methoxycarbonyl)pent-2-enedioate(2-) in the intracellular. S-adenosyl-L-methionine:(E)-prop-1-ene-1,2,3-tricarboxylate 2'-O-methyltransferase (EC 2.1.1.144), encoded by MetaCyc_GHHD_1010_MONOMER.
- H(+) + S-adenosyl-L-homocysteine + acetate + precorrin-6A <=> precorrin-5(8-) + S-adenosyl-L-methionine + H2O in the intracellular. MNXR32316_i (EC 2.1.1.152), encoded by MetaCyc_GHHD_1336_MONOMER.
- 2 H(+) + S-adenosyl-L-homocysteine + cobalt-precorrin-6A <=> S-adenosyl-L-methionine + cobalt-precorrin-5B in the intracellular. MNXR9218_i (EC 2.1.1.195), encoded by MetaCyc_GHHD_1338_MONOMER.
- H2O + cobalt-precorrin-5A <=> H(+) + cobalt-precorrin-5B + acetaldehyde in the intracellular. MNXR9226_i (EC 3.7.1.12), no gene assigned.
- 2 H2O + acetaldehyde <=> hydrogen peroxide + ethanol in the intracellular. MNXR1047_i (EC 1.11.1.6), encoded by MetaCyc_GHHD_1973_MONOMER or MetaCyc_GHHD_2494_MONOMER.
- ethanol + phosphate <=> ethyl phosphate(2-) + H2O in the intracellular. MNXR23435_i (EC 3.1.3.1), encoded by MetaCyc_GHHD_1806_MONOMER or MetaCyc_GHHD_2942_MONOMER.
- nitroethane + dioxygen <=> nitrite + acetaldehyde + MNXM9214_i in the intracellular. MNXR19333_i (EC 1.13.12.16), encoded by MetaCyc_GHHD_2894_MONOMER or MetaCyc_GHHD_4052_MONOMER or MetaCyc_GHHD_4693_MONOMER.
- H(+) + S-adenosyl-L-homocysteine + cobalt-precorrin-3 <=> S-adenosyl-L-methionine + cobalt-precorrin-2 in the intracellular. MNXR37815_i (EC 2.1.1.151), encoded by MetaCyc_GHHD_1336_MONOMER.
- 4 H(+) + cobalt-precorrin-2 <=> precorrin-2(7-) + Co(2+) in the intracellular. MNXR63613_i (EC 4.99.1.3), no gene assigned.
- H(+) + 2 S-adenosyl-L-homocysteine + precorrin-2(7-) <=> 2 S-adenosyl-L-methionine + uroporphyrinogen III(8-) in the intracellular. MNXR5286_i (EC 2.1.1.107), encoded by MetaCyc_GHHD_3134_MONOMER.
- H(+) + S-adenosyl-L-homocysteine + tRNA containing 5-methylaminomethyl-2-thiouridylate <=> S-adenosyl-L-methionine + a tRNA containing 5-aminomethyl-2-thiouridine in the intracellular. S-adenosyl-L-methionine:tRNA 5-methylaminomethyl-2-thiouridine methyltransferase (EC 2.1.1.61), encoded by MetaCyc_GHHD_3628_MONOMER.
- H(+) + S-adenosyl-L-homocysteine + a protein L-β-isoaspartate α-methyl ester <=> S-adenosyl-L-methionine + a [protein]-L-β-isoaspartate in the intracellular. MNXR19361_i (EC 2.1.1.77), encoded by MetaCyc_GHHD_136_MONOMER or MetaCyc_GHHD_760_MONOMER or MetaCyc_GHHD_3686_MONOMER or MetaCyc_GHHD_3827_MONOMER or MetaCyc_GHHD_4683_MONOMER or MetaCyc_GHHD_4717_MONOMER or MetaCyc_GHHD_943_MONOMER or MetaCyc_GHHD_3838_MONOMER.
- H(+) + biotin + 2 5'-deoxyadenosine + 2 L-methionine zwitterion + an unsulfurated sulfur acceptor <=> dethiobiotin(1-) + 2 S-adenosyl-L-methionine + S-sulfanyl-[acceptor] in the intracellular. MNXR49040_i (EC 2.8.1.6), encoded by MetaCyc_GHHD_3759_MONOMER.
- an L-cysteine desulfurase + S-sulfanyl-[acceptor] <=> an [L-cysteine desulfurase]-S-sulfanyl-L-cysteine + a sulfur acceptor in the intracellular. MNXR49618_i, encoded by MetaCyc_GHHD_173_MONOMER.
- AMP + an L-cysteine desulfurase + a thiocarboxy-adenylated-[ThiS-Protein] <=> an [L-cysteine desulfurase]-S-sulfanyl-L-cysteine + a carboxy-adenylated-[ThiS sulfur-carrier protein] in the intracellular. MNXR22265_i, no gene assigned.
- a carboxy-adenylated small subunit of molybdopterin synthase + an [L-cysteine desulfurase]-S-sulfanyl-L-cysteine <=> a thiocarboxylated small subunit of molybdopterin synthase + AMP + an L-cysteine desulfurase in the intracellular. MNXR22178_i (EC 2.8.1.11), no gene assigned.
- 2 a small subunit of molybdopterin synthase + molybdopterin(3-) <=> 2 a thiocarboxylated small subunit of molybdopterin synthase + precursor Z + H2O in the intracellular. MNXR63500_i (EC 2.8.1.12), encoded by MetaCyc_GHHD_3791_MONOMER.
- diphosphate(3-) + precursor Z <=> GTP in the intracellular. MNXR9544_i (EC 4.1.99.18), encoded by MetaCyc_GHHD_2313_MONOMER.
- L-cysteine zwitterion + an L-cysteine desulfurase <=> L-alanine zwitterion + an [L-cysteine desulfurase]-S-sulfanyl-L-cysteine in the intracellular. MNXR24160_i (EC 2.8.1.7), encoded by MetaCyc_GHHD_173_MONOMER.
- L-cysteine zwitterion + a [ThiI sulfur-carrier protein]-L-cysteine <=> a [ThiI sulfur-carrier protein]-S-sulfanylcysteine + L-alanine zwitterion in the intracellular. MNXR49832_i (EC 2.8.1.7), encoded by MetaCyc_GHHD_173_MONOMER.
- a ThiI sulfur-carrier protein + AMP + a thiocarboxy-adenylated-[ThiS-Protein] <=> a [ThiI sulfur-carrier protein]-S-sulfanylcysteine + a carboxy-adenylated-[ThiS sulfur-carrier protein] in the intracellular. MNXR24016_i, no gene assigned.
- diphosphate(3-) + a carboxy-adenylated-[ThiS sulfur-carrier protein] <=> a ThiS sulfur-carrier protein + ATP in the intracellular. MNXR24017_i (EC 2.7.7.73), no gene assigned.
- 2-iminoacetate + 1-deoxy-D-xylulose 5-phosphate(2-) + a thiocarboxy-adenylated-[ThiS-Protein] <=> a ThiS sulfur-carrier protein + 2 H2O + (R,Z)- 2-(2-carboxy-4-methylthiazol-5(2H)-ylidene)ethyl phosphate in the intracellular. MNXR24802_i (EC 2.8.1.10), no gene assigned.
- 2 H(+) + 2-Methyl-4-amino-5-hydroxymethylpyrimidine diphosphate + (R,Z)- 2-(2-carboxy-4-methylthiazol-5(2H)-ylidene)ethyl phosphate <=> diphosphate(3-) + CO(2) + thiamine(1+) monophosphate(2-) in the intracellular. MNXR62641_i (EC 2.5.1.3), encoded by MetaCyc_GHHD_3084_MONOMER.
- CO(2) + NH4(+) + an L-amino acid <=> N-carbamoyl-L-amino acid + H2O in the intracellular. N-carbamoyl-L-amino acid amidohydrolase (EC 3.5.1.87), encoded by MetaCyc_GHHD_3678_MONOMER.
- CoA + 3-methyl-2-oxobutanoate + NAD(+) <=> NADH(2-) + CO(2) + isobutyryl-CoA in the intracellular. 3-methyl-2-oxobutanoate:NAD+ oxidoreductase (CoA-mehtylpropanoylating) (EC 1.2.1.25), encoded by MetaCyc_GHHD_336_MONOMER.
- glycine + a [glycine-cleavage complex H protein] N6-lipoyl-L-lysine <=> a [glycine-cleavage complex H protein] N6-aminomethyldihydrolipoyl-L-lysine + CO(2) in the intracellular. MNXR20389_i (EC 1.4.4.2), encoded by MetaCyc_GHHD_2476_MONOMER.
- a [glycine-cleavage complex H protein] N6-aminomethyldihydrolipoyl-L-lysine + (6S)-5,6,7,8-tetrahydrofolate <=> a [glycine-cleavage complex H protein] N6-dihydrolipoyl-L-lysine + NH4(+) + (6R)-5,10-methylenetetrahydrofolate in the intracellular. MNXR20390_i (EC 2.1.2.10), encoded by MetaCyc_GHHD_223_MONOMER or MetaCyc_GHHD_3908_MONOMER.
- H(+) + NADH(2-) + a [glycine-cleavage complex H protein] N6-lipoyl-L-lysine <=> a [glycine-cleavage complex H protein] N6-dihydrolipoyl-L-lysine + NAD(+) in the intracellular. MNXR23378_i (EC 1.8.1.4), encoded by MetaCyc_GHHD_3146_MONOMER or MetaCyc_GHHD_3878_MONOMER.
- H(+) + NADH(2-) + a trans hex-2-enoyl-[acp] <=> a hexanoyl-[acp] + NAD(+) in the intracellular. MNXR23949_i (EC 1.3.1.9), no gene assigned.
- H(+) + a hexanoyl-[acp] + malonyl-CoA <=> CoA + CO(2) + a 3-oxo-octanoyl-[acp] in the intracellular. MNXR63793_i (EC 2.3.1.41), encoded by MetaCyc_GHHD_222_MONOMER or MetaCyc_GHHD_1700_MONOMER or MetaCyc_GHHD_2825_MONOMER or MetaCyc_GHHD_2826_MONOMER or MetaCyc_GHHD_2835_MONOMER or MetaCyc_GHHD_2131_MONOMER.
- CO(2) + a 3-oxo-octanoyl-[acp] + holo-[acyl-carrier protein] <=> a malonyl-[acp] + a hexanoyl-[acp] in the intracellular. MNXR37881_i (EC 2.3.1.41), no gene assigned.
- a cis-delta13-C32:1-[acp] + a malonyl-[acp] <=> a cis-delta15-3-oxo-C34:1-[acp] + CO(2) + holo-[acyl-carrier protein] in the intracellular. MNXR64047_i (EC 2.3.1.41), encoded by MetaCyc_GHHD_2131_MONOMER.
- a cis-docos-3-enoyl-[acp] + a malonyl-[acp] <=> a cis-delta5-3-oxo-C24:1-[acp] + CO(2) + holo-[acyl-carrier protein] in the intracellular. MNXR64038_i (EC 2.3.1.41), encoded by MetaCyc_GHHD_2131_MONOMER.
- H(+) + holo-[acyl-carrier protein] + malonyl-CoA <=> CoA + a malonyl-[acp] in the intracellular. MNXR62017_i (EC 2.3.1.39), encoded by MetaCyc_GHHD_227_MONOMER or MetaCyc_GHHD_1672_MONOMER.
- CoA + CO(2) + a 3-oxo-behenoyl-[acp] <=> icosanoyl-CoA(4-) + a malonyl-[acp] in the intracellular. MNXR24531_i (EC 2.3.1.41), encoded by MetaCyc_GHHD_222_MONOMER or MetaCyc_GHHD_1669_MONOMER or MetaCyc_GHHD_1700_MONOMER or MetaCyc_GHHD_2825_MONOMER or MetaCyc_GHHD_2826_MONOMER or MetaCyc_GHHD_2835_MONOMER or MetaCyc_GHHD_2131_MONOMER.
- CO(2) + a 3-oxoacyl-[acp] + holo-[acyl-carrier protein] <=> a malonyl-[acp] + acyl-[acyl-carrier protein] in the intracellular. MNXR61508_i (EC 2.3.1.41), encoded by MetaCyc_GHHD_222_MONOMER or MetaCyc_GHHD_1700_MONOMER or MetaCyc_GHHD_2825_MONOMER or MetaCyc_GHHD_2826_MONOMER or MetaCyc_GHHD_2835_MONOMER or MetaCyc_GHHD_2131_MONOMER.
- a cis-Δ3-decenoyl-[acp] + a malonyl-[acp] <=> a 3-oxo-cis-Δ5-dodecenoyl-[acp] + CO(2) + holo-[acyl-carrier protein] in the intracellular. MNXR37931_i, encoded by MetaCyc_GHHD_1669_MONOMER.
- CO(2) + an acetoacetyl-[acp] + holo-[acyl-carrier protein] <=> acetyl-[acyl-carrier protein] + a malonyl-[acp] in the intracellular. MNXR47463_i (EC 2.3.1.41), encoded by MetaCyc_GHHD_222_MONOMER or MetaCyc_GHHD_1669_MONOMER or MetaCyc_GHHD_1700_MONOMER or MetaCyc_GHHD_2825_MONOMER or MetaCyc_GHHD_2826_MONOMER or MetaCyc_GHHD_2835_MONOMER.
- a cis-delta19-C38:1-[acp] + a malonyl-[acp] <=> a cis-delta21-3-oxo-C40:1-[acp] + CO(2) + holo-[acyl-carrier protein] in the intracellular. MNXR64018_i (EC 2.3.1.41), encoded by MetaCyc_GHHD_222_MONOMER or MetaCyc_GHHD_1700_MONOMER or MetaCyc_GHHD_2825_MONOMER or MetaCyc_GHHD_2826_MONOMER or MetaCyc_GHHD_2835_MONOMER.
- CO(2) + a 3-oxo-hexanoyl-[acp] + holo-[acyl-carrier protein] <=> a butyryl-[acp] + a malonyl-[acp] in the intracellular. MNXR37880_i (EC 2.3.1.41), encoded by MetaCyc_GHHD_222_MONOMER or MetaCyc_GHHD_1700_MONOMER or MetaCyc_GHHD_2825_MONOMER or MetaCyc_GHHD_2826_MONOMER or MetaCyc_GHHD_2835_MONOMER.
- H(+) + NADH(2-) + a crotonyl-[acp] <=> a butyryl-[acp] + NAD(+) in the intracellular. MNXR23948_i (EC 1.3.1.9), no gene assigned.
- H(+) + a butyryl-[acp] + malonyl-CoA <=> CoA + CO(2) + a 3-oxo-hexanoyl-[acp] in the intracellular. MNXR63792_i (EC 2.3.1.41), encoded by MetaCyc_GHHD_222_MONOMER or MetaCyc_GHHD_1700_MONOMER or MetaCyc_GHHD_2825_MONOMER or MetaCyc_GHHD_2826_MONOMER or MetaCyc_GHHD_2835_MONOMER or MetaCyc_GHHD_2131_MONOMER.
- H(+) + acetyl-CoA(4-) + malonyl-CoA <=> CoA + CO(2) + acetoacetyl-CoA in the intracellular. MNXR62395_i (EC 2.3.1.194), encoded by MetaCyc_GHHD_4080_MONOMER.
- acetoacetate + butanoyl-CoA <=> butyrate + acetoacetyl-CoA in the intracellular. MNXR61623_i (EC 2.8.3.9), encoded by MetaCyc_GHHD_2391_MONOMER.
- CoA + acetoacetyl-CoA <=> 2 acetyl-CoA(4-) in the intracellular. MNXR61851_i (EC 2.3.1.9), encoded by MetaCyc_GHHD_858_MONOMER or MetaCyc_GHHD_3533_MONOMER or MetaCyc_GHHD_1897_MONOMER or MetaCyc_GHHD_3954_MONOMER.
- CoA + 2-methylacetoacetyl-CoA(4-) <=> acetyl-CoA(4-) + propanoyl-CoA in the intracellular. MNXR62028_i (EC 2.3.1.9), encoded by MetaCyc_GHHD_858_MONOMER or MetaCyc_GHHD_3533_MONOMER or MetaCyc_GHHD_1897_MONOMER or MetaCyc_GHHD_3954_MONOMER.
- CoA + 3alpha,7alpha,12alpha-trihydroxy-24-oxo-5beta-cholestan-26-oyl-CoA(4-) <=> choloyl-CoA + propanoyl-CoA in the intracellular. MNXR61505_i (EC 2.3.1.176), encoded by MetaCyc_GHHD_2766_MONOMER or MetaCyc_GHHD_4046_MONOMER.
- CoA + 3,24-dioxocholest-4-en-26-oyl-CoA <=> 3-oxochol-4-en-24-oyl-CoA + propanoyl-CoA in the intracellular. MNXR62672_i (EC 2.3.1.176), encoded by MetaCyc_GHHD_2766_MONOMER or MetaCyc_GHHD_4046_MONOMER.
- CoA + 3α,7α-dihydroxy-24-oxo-5β-cholestanoyl CoA <=> chenodeoxycholoyl-CoA + propanoyl-CoA in the intracellular. MNXR63834_i (EC 2.3.1.176), encoded by MetaCyc_GHHD_2766_MONOMER or MetaCyc_GHHD_4046_MONOMER.
- CoA + β-ketovaleryl-CoA <=> acetyl-CoA(4-) + propanoyl-CoA in the intracellular. MNXR62625_i (EC 2.3.1.9), encoded by MetaCyc_GHHD_858_MONOMER or MetaCyc_GHHD_3533_MONOMER or MetaCyc_GHHD_1897_MONOMER or MetaCyc_GHHD_3954_MONOMER.
- H(+) + NADH(2-) + propanoyl-CoA <=> CoA + NAD(+) + propanal in the intracellular. MNXR62675_i (EC 1.2.1.-), encoded by MetaCyc_GHHD_3530_MONOMER.
- H(+) + NADH(2-) + a trans-octadec-2-enoyl-[acp] <=> a stearoyl-[acp] + NAD(+) in the intracellular. MNXR23934_i (EC 1.3.1.9), no gene assigned.
- NAD(+) <=> cyclic ADP-ribose: C15H20N5O13P2 + nicotinamide in the intracellular. RXN-13872, no gene assigned.
- cyclic ADP-ribose: C15H20N5O13P2 + H2O <=> ADP-D-ribose + H(+) in the intracellular. RXN-13873, no gene assigned.
- 2 H2O + L-1-piperideine-6-carboxylate + NAD(+) <=> H(+) + NADH(2-) + L-2-aminoadipate in the intracellular. MNXR23091_i (EC 1.2.1.-), encoded by MetaCyc_GHHD_4315_MONOMER.
- H(+) + NADH(2-) + ketone <=> a secondary alcohol + NAD(+) in the intracellular. Secondary_alcohol:NAD+ oxidoreductase (EC 1.1.1.1, 1.1.1.-), encoded by MetaCyc_GHHD_2059_MONOMER.
- 5,6,7,8-tetrahydrobiopterin + NAD(+) <=> H(+) + NADH(2-) + 7,8-dihydrobiopterin in the intracellular. MNXR37719_i (EC 1.5.1.-), no gene assigned.
- 4a-hydroxytetrahydrobiopterin <=> H2O + 7,8-dihydrobiopterin in the intracellular. MNXR37718_i (EC 4.2.1.96), encoded by MetaCyc_GHHD_942_MONOMER or MetaCyc_GHHD_3437_MONOMER.
- 2 H(+) + NADH(2-) + actinorhodin intermediate + dioxygen + flavin mononucleotide <=> actinorhodin + FMNH2 + NAD(+) in the intracellular. MNXR63996_i, no gene assigned.
- H(+) + H2O + glycolaldehyde + flavin mononucleotide + HSO(3)(-) <=> 2-hydroxyethane-1-sulfonate + FMNH2 + dioxygen in the intracellular. MNXR55404_i (EC 1.14.14.5), encoded by MetaCyc_GHHD_476_MONOMER or MetaCyc_GHHD_1406_MONOMER.
- H(+) + butanal + H2O + flavin mononucleotide + HSO(3)(-) <=> FMNH2 + dioxygen + butane-1-sulfonate in the intracellular. MNXR55407_i (EC 1.14.14.5), encoded by MetaCyc_GHHD_476_MONOMER or MetaCyc_GHHD_1406_MONOMER.
- 2 plastoquinol-9 + dioxygen <=> 2 plastoquinone-9 + 2 H2O + 4 hnu in the intracellular. MNXR26753_i (EC 1.10.3.9), encoded by MetaCyc_GHHD_4452_MONOMER or MetaCyc_GHHD_4458_MONOMER or MetaCyc_GHHD_4479_MONOMER or MetaCyc_GHHD_4488_MONOMER.
- H(+) + plastoquinone-9 + NADPH <=> plastoquinol-9 + NADP(+) in the intracellular. MNXR62581_i (EC 1.6.5.2), no gene assigned.
- H(+) + a quinone + NADPH <=> a quinol + NADP(+) in the intracellular. NADPH:quinone oxidoreductase (EC 1.6.5.10, 1.6.5.2), encoded by MetaCyc_GHHD_2850_MONOMER.
- a quinone + (S)-malate <=> a quinol + oxaloacetate in the intracellular. MNXR37177_i (EC 1.1.5.4), encoded by MetaCyc_GHHD_4275_MONOMER.
- oxaloacetate + a [citrate-lyase] (acetyl form) <=> a [citrate-lyase] (citryl form) in the intracellular. MNXR20228_i (EC 4.1.3.34), encoded by MetaCyc_GHHD_1212_MONOMER.